Methionine Metabolism in Bacillus pseudofirmus OF4
Subsystem of EMBL GEMs Bacillus pseudofirmus OF4, a genome-scale metabolic model of Bacillus pseudofirmus OF4. It holds 19 reactions and 16 genes.
The model file names no subsystems; reactions are grouped by the subsystem or pathway that their identifiers have in BiGG, VMH, KEGG or MetaCyc, so a group may be only a fragment of its pathway.

1. 1 2 dihydroxy 3 keto 5 methylthiopentene dioxygenase  2 keto 4 methylthiobutyrate
   O2 + 1 2 dihydroxy 3 keto 5 methylthiopentene => Formate + 2-keto-4-methylthiobutyrate  (cytosol)
   Genes: WP_012958349.1

2. Homoserine O trans acetylase, EC 2.3.1.31
   Acetyl-CoA + L-Homoserine <=> CoA + O Acetyl L homoserine  (cytosol)
   Genes: WP_012960328.1

3. O acetylhomoserine  thiol  lyase, EC 2.5.1.49
   Hydrogen sulfide + O Acetyl L homoserine => Acetate + H+ + L-Homocysteine  (cytosol)
   Genes: WP_012960328.1

4. Methionine synthase, EC 2.1.1.13
   5-Methyltetrahydrofolate + L-Homocysteine => H+ + L-Methionine + 5,6,7,8-Tetrahydrofolate  (cytosol)
   Genes: WP_012957906.1 or WP_012958472.1 or WP_012959874.1

5. Methionine adenosyltransferase, EC 2.5.1.6
   ATP + H2O + L-Methionine => S-Adenosyl-L-methionine + Phosphate + Diphosphate  (cytosol)
   Genes: WP_012960168.1

6. Cytosine 5 methyltransferase, EC 2.1.1.37
   S-Adenosyl-L-methionine + Cytosine <=> S-Adenosyl-L-homocysteine + H+ + 5-Methylcytosine  (cytosol)

7. S-adenosylhomocysteine nucleosidase, EC 3.2.2.9
   S-Adenosyl-L-homocysteine + H2O => Adenine + S-Ribosyl-L-homocysteine  (cytosol)
   Genes: WP_012957329.1 or WP_012957989.1 or WP_012960102.1

8. S-ribosylhomocysteine cleavage enzyme, EC 4.4.1.21
   S-Ribosyl-L-homocysteine => 4,5-dihydroxy-2,3-pentanedione + L-Homocysteine  (cytosol)
   Genes: WP_012960269.1

9. 4,5-dihydroxy-2,3-pentanedione cyclization (spontaneous)
   4,5-dihydroxy-2,3-pentanedione => (2R,4S)-2-methyl-2,4-dihydroxydihydrofuran-3-one  (cytosol)
   Genes: none (spontaneous)

10. (2R,4S)-2-methyl-2,3,3,4-tetrahydroxytetrahydrofuran synthesis (spontaneous)
   H2O + (2R,4S)-2-methyl-2,4-dihydroxydihydrofuran-3-one => (2R,4S)-2-methyl-2,3,3,4-tetrahydroxytetrahydrofuran  (cytosol)
   Genes: none (spontaneous)

11. METS, EC 2.1.1.13
   5-Methyltetrahydrofolate + L-Homocysteine => L-Methionine + 5,6,7,8-Tetrahydrofolate  (cytosol)
   Genes: WP_012958472.1

12. Methionine g lyase, EC 4.4.1.11
   H2O + L-Methionine => 2-Oxobutanoate + Ammonium + Methanethiol  (cytosol)
   Genes: WP_012958357.1

13. Homoserine O-succinyltransferase, EC 2.3.1.46
   L-Homoserine + Succinyl-CoA => CoA + O-Succinyl-L-homoserine  (cytosol)
   Genes: WP_012959235.1

14. O-succinylhomoserine lyase (L-cysteine), EC 2.5.1.48
   L-Cysteine + O-Succinyl-L-homoserine => L-Cystathionine + H+ + Succinate  (cytosol)
   Genes: WP_012958583.1 or WP_012960328.1

15. Cystathionine g lyase, EC 4.4.1.1
   L-Cystathionine + H2O => 2-Oxobutanoate + L-Cysteine + Ammonium  (cytosol)
   Genes: WP_012957269.1 or WP_012958583.1

16. Cystathionine b-lyase, EC 4.4.1.8
   L-Cystathionine + H2O => L-Homocysteine + Ammonium + Pyruvate  (cytosol)
   Genes: WP_012957269.1 or WP_012960183.1

17. O succinylhomoserine lyase  H2S, EC 2.5.1.-, 2.5.1.48
   Hydrogen sulfide + O-Succinyl-L-homoserine => L-Homocysteine + Succinate  (cytosol)
   Genes: WP_012958470.1

18. O-succinylhomoserine lyase (H2S), EC 2.5.1.48
   Hydrogen sulfide + O-Succinyl-L-homoserine => H+ + L-Homocysteine + Succinate  (cytosol)
   Genes: WP_012958583.1 or WP_012960328.1

19. O succinylhomoserine lyase  elimination   reversible, EC 4.2.99.9
   H2O + O-Succinyl-L-homoserine => 2-Oxobutanoate + H+ + Ammonium + Succinate  (cytosol)
   Genes: WP_012958470.1 or WP_012958583.1